Histidine metabolism in Deinococcus maricopensis (strain DSM 21211 / LMG 22137 / NRRL B-23946 / LB-34)
Subsystem of Path2Models BMID000000141896, a genome-scale metabolic model of Deinococcus maricopensis (strain DSM 21211 / LMG 22137 / NRRL B-23946 / LB-34). It holds 17 reactions and 29 genes.
The model assigns no subsystems; reactions are grouped by the KEGG pathway of their KEGG reaction, so a group may be only a fragment of its pathway. Arrows are two-way because the pipeline did not curate directions.

reaction | equation | compartment | EC | gene rule | PMID
MNXR55662_i: 4-imidazolone-5-propanoate amidohydrolase | H(+) + H2O + 4-Imidazolone-5-propanoate ⇌ H(+) + N-formimidoyl-L-glutamate(1-) | intracellular | 3.5.2.7 | Deima_0513 or MetaCyc_GHZG_524_MONOMER | -
MNXR33152_i: N-Formimino-L-glutamate formiminohydrolase | H2O + N-formimidoyl-L-glutamate(1-) ⇌ formamide + L-glutamate | intracellular | 3.5.3.8 | MetaCyc_GHZG_525_MONOMER | -
MNXR31722_i: 5-Amino-2-oxopentanoate:2-oxoglutarate aminotransferase | 3-(imidazol-4-yl)-2-oxopropyl phosphate(2-) + L-glutamate ⇌ L-histidinol phosphate(1-) + 2-oxoglutarate | intracellular | 2.6.1.9 | Deima_1091 or Deima_2094 or MetaCyc_GHZG_1126_MONOMER | -
MNXR14553_i: R00270 | H(+) + H2O + 4-oxoglutaramate ⇌ H(+) + NH4(+) + 2-oxoglutarate | intracellular | - | - | -
MNXR2963_i: L-histidine ammonia-lyase (urocanate-forming) | NH4(+) + trans-urocanate ⇌ L-histidine zwitterion | intracellular | 4.3.1.3 | Deima_0512 or MetaCyc_GHZG_523_MONOMER | -
MNXR59227_i: L-histidinal:NAD+ oxidoreductase | H2O + L-histidinal + NAD(+) ⇌ 2 H(+) + NADH(2-) + L-histidine zwitterion | intracellular | 1.1.1.23 | Deima_1474 or MetaCyc_GHZG_1518_MONOMER | -
MNXR58251_i: L-Histidinol:NAD+ oxidoreductase | H(+) + NADH(2-) + L-histidinal ⇌ L-histidinol(1+) + NAD(+) | intracellular | 1.1.1.23 | Deima_1474 or MetaCyc_GHZG_1518_MONOMER | -
MNXR2969_i: L-Histidinol-phosphate phosphohydrolase | L-histidinol(1+) + phosphate ⇌ L-histidinol phosphate(1-) + H2O | intracellular | 3.1.3.15 | Deima_1194 or MetaCyc_GHZG_1233_MONOMER | -
MNXR3098_i: Imidazole acetaldehyde:NAD+ oxidoreductase | 2 H(+) + NADH(2-) + imidazole-4-acetate ⇌ imidazole-4-acetaldehyde + H2O + NAD(+) | intracellular | 1.2.1.3 | MetaCyc_GHZG_3004_MONOMER | -
MNXR31741_i: R04558 | H(+) + D-erythro-1-(imidazol-4-yl)glycerol 3-phosphate(2-) + 5-amino-1-(5-phospho-D-ribosyl)imidazole-4-carboxamide(2-) + L-glutamate ⇌ 5-[(5-phospho-1-deoxy-D-ribulos-1-ylimino)methylamino]-1-(5-phospho-D-ribosyl)imidazole-4-carboxamide + L-glutamine zwitterion | intracellular | 2.4.2.-, 4.1.3.- | Deima_1369 or Deima_2320 or MetaCyc_GHZG_1411_MONOMER or MetaCyc_GHZG_2372_MONOMER | -
MNXR4439_i: N-(5'-Phospho-D-ribosylformimino)-5-amino-1- (5''-phospho-D-ribosyl)-4-imidazolecarboxamide ketol-isomerase | 1-(5-phospho-D-ribosyl)-5-[(5-phospho-D-ribosylamino)methylideneamino]imidazole-4-carboxamide(4-) ⇌ 5-[(5-phospho-1-deoxy-D-ribulos-1-ylimino)methylamino]-1-(5-phospho-D-ribosyl)imidazole-4-carboxamide | intracellular | 5.3.1.16 | Deima_2950 or MetaCyc_GHZG_3008_MONOMER | -
MNXR56038_i: 4,5-Dihydro-4-oxo-5-imidazolepropanoate hydro-lyase | H(+) + 4-Imidazolone-5-propanoate ⇌ H(+) + H2O + trans-urocanate | intracellular | 4.2.1.49 | Deima_0515 or MetaCyc_GHZG_526_MONOMER | -
MNXR55088_i: 1-(5-phospho-D-ribosyl)-ATP:diphosphate phospho-alpha-D-ribosyl-transferase | ATP + 5-phosphoribosyl diphosphate ⇌ diphosphate(3-) + 1-(5-phospho-D-ribosyl)-ATP | intracellular | 2.4.2.17 | Deima_2151 or Deima_2152 or MetaCyc_GHZG_2203_MONOMER or MetaCyc_GHZG_2204_MONOMER | -
MNXR4426_i: Phosphoribosyl-ATP pyrophosphohydrolase | H(+) + diphosphate(3-) + 1-(5-phosphoribosyl)-5'-AMP ⇌ 1-(5-phospho-D-ribosyl)-ATP + H2O | intracellular | 3.6.1.31 | Deima_1368 or MetaCyc_GHZG_1410_MONOMER | -
MNXR3090_i: D-erythro-1-(Imidazol-4-yl)glycerol 3-phosphate hydro-lyase | 3-(imidazol-4-yl)-2-oxopropyl phosphate(2-) + H2O ⇌ D-erythro-1-(imidazol-4-yl)glycerol 3-phosphate(2-) | intracellular | 4.2.1.19 | Deima_2319 or MetaCyc_GHZG_2371_MONOMER | -
MNXR4424_i: 1-(5-phospho-D-ribosyl)-AMP 1,6-hydrolase | 1-(5-phospho-D-ribosyl)-5-[(5-phospho-D-ribosylamino)methylideneamino]imidazole-4-carboxamide(4-) ⇌ 1-(5-phosphoribosyl)-5'-AMP + H2O | intracellular | 3.5.4.19 | Deima_1368 or MetaCyc_GHZG_1410_MONOMER | -
MNXR59621_i: R04282 | H(+) + H2O + 4-Imidazolone-5-propanoate ⇌ H(+) + formyl-isoglutamine | intracellular | - | - | -

Genes: Deima_0513, MetaCyc_GHZG_524_MONOMER, Deima_0515, MetaCyc_GHZG_526_MONOMER, Deima_0512, MetaCyc_GHZG_523_MONOMER, Deima_2151, Deima_2152, MetaCyc_GHZG_2203_MONOMER, MetaCyc_GHZG_2204_MONOMER, Deima_1474, MetaCyc_GHZG_1518_MONOMER, Deima_1194, MetaCyc_GHZG_1233_MONOMER, Deima_1091, Deima_2094, MetaCyc_GHZG_1126_MONOMER, Deima_2319, MetaCyc_GHZG_2371_MONOMER, Deima_2950, MetaCyc_GHZG_3008_MONOMER, Deima_1368, MetaCyc_GHZG_1410_MONOMER, Deima_1369, Deima_2320, MetaCyc_GHZG_1411_MONOMER, MetaCyc_GHZG_2372_MONOMER, MetaCyc_GHZG_3004_MONOMER, MetaCyc_GHZG_525_MONOMER